Path2Models BMID000000142309: Vitamin B6 metabolism
Organism: Helicobacter cinaedi ATCC BAA-847
3 reactions and 3 genes.
The model assigns no subsystems; reactions are grouped by the KEGG pathway of their KEGG reaction, so a group may be only a fragment of its pathway. Arrows are two-way because the pipeline did not curate directions.

- 2 H(+) + NADH(2-) + (2S)-2-amino-3-oxo-4-(phosphonatooxy)butanoate <=> 4-(phosphonooxy)-L-threonine + NAD(+) in the intracellular. NAD-dependent threonine 4-phosphate dehydrogenase (EC 1.1.1.262), encoded by HCBAA847_1961.
- H2O + 4-(phosphonooxy)-L-threonine <=> 4-hydroxy-L-threonine + phosphate in the intracellular. O-Phospho-4-hydroxy-L-threonine phospho-lyase (adding water) (EC 4.2.3.1), encoded by HCBAA847_0422.
- H(+) + 2 H2O + pyridoxine 5'-phosphate(2-) + phosphate <=> 3-ammonio-2-oxopropyl phosphate(1-) + 1-deoxy-D-xylulose 5-phosphate(2-) in the intracellular. pyridoxine 5'-phosphate synthase (EC 2.6.99.2), encoded by HCBAA847_1962.

Genes: HCBAA847_0422, HCBAA847_1961, HCBAA847_1962